Fructose and mannose metabolism in Enterococcus faecium E2560
Subsystem of AGORA2 Enterococcus faecium E2560, a genome-scale metabolic model of Enterococcus faecium E2560, version 2.01. It holds 12 reactions and 11 genes.

reaction | equation | compartment | EC | gene rule | PMID
FBA2: D-Fructose 1-Phosphate D-Glyceraldehyde-3-Phosphate-Lyase | D-Fructose 1-phosphate <=> Dihydroxyacetone phosphate + D-Glyceraldehyde | cytosol | 4.1.2.13 | OM7_RS15870 or OM7_RS14170 | -
RMPA: Rhamnulose-1-phosphate aldolase | L-Rhamnulose 1-phosphate <=> Dihydroxyacetone phosphate + (S)-lactaldehyde | cytosol | 4.1.2.19 | OM7_RS13735 | -
HEX4: Hexokinase (D-Mannose:ATP) | ATP + D-Mannose => ADP + proton + D-Mannose 6-phosphate | cytosol | 2.7.1.1, 2.7.1.7 | - | -
MAN6PI: Mannose-6-Phosphate Isomerase | D-Mannose 6-phosphate <=> D-Fructose 6-phosphate | cytosol | 5.3.1.8 | OM7_RS17885 | -
M1PD: mannitol-1-phosphate 5-dehydrogenase | D-Mannitol 1-phosphate + Nicotinamide adenine dinucleotide <=> D-Fructose 6-phosphate + proton + Nicotinamide adenine dinucleotide - reduced | cytosol | 1.1.1.17 | OM7_RS17845 | -
SBTPD: sorbitol-6-phosphate dehydrogenase | Nicotinamide adenine dinucleotide + D-Sorbitol 6-phosphate <=> D-Fructose 6-phosphate + proton + Nicotinamide adenine dinucleotide - reduced | cytosol | 1.1.1.140 | OM7_RS09850 | -
PMANM: Phosphomannomutase | D-Mannose 1-phosphate <=> D-Mannose 6-phosphate | cytosol | 5.4.2.8 | OM7_RS14875 | -
MANA4: Alpha-galactosidase (EC 3.2.1.22) | Water + mannotriose (beta-1,4) <=> D-Galactose + Melibiose | cytosol | 3.2.1.22 | OM7_RS09545 | -
RMI: L-rhamnose isomerase | L-Rhamnose <=> L-Rhamnulose | cytosol | 5.3.1.14 | OM7_RS13730 | -
RMK: rhamnulokinase | ATP + L-Rhamnulose => ADP + proton + L-Rhamnulose 1-phosphate | cytosol | 2.7.1.5 | OM7_RS13725 | -
XYLI2: xylose isomerase | D-glucose <=> D-Fructose | cytosol | 5.3.1.5 | OM7_RS20870 | -
HEX7: Hexokinase (D-Fructose:ATP) | ATP + D-Fructose => ADP + D-Fructose 6-phosphate + proton | cytosol | 2.7.1.1, 2.7.1.4 | - | -